A KEGG organism pathway
Organism: Burkholderia mallei NCTC 10229 (Prokaryotes > Bacteria > Betaproteobacteria > Burkholderia) (part 3 of 3)
Genes are placed on KEGG's reference pathway by orthology. The organism may not use every step.

Further reactions:
* Phosphatidylethanolamine <=> Phosphatidyl-N-methylethanolamine. S-Adenosyl-L-methionine + Phosphatidylethanolamine <=> S-Adenosyl-L-homocysteine + Phosphatidyl-N-methylethanolamine (R02056, EC 2.1.1.17). Catalysed by phosphatidylethanolamine/phosphatidyl-N-methylethanolamine N-methyltransferase: BMA10229_A0961.
* Phosphatidyl-N-methylethanolamine <=> Phosphatidyl-N-dimethylethanolamine. S-Adenosyl-L-methionine + Phosphatidyl-N-methylethanolamine <=> S-Adenosyl-L-homocysteine + Phosphatidyl-N-dimethylethanolamine (R03424, EC 2.1.1.71). Catalysed by phosphatidylethanolamine/phosphatidyl-N-methylethanolamine N-methyltransferase: BMA10229_A0961.
* Phosphatidyl-N-dimethylethanolamine <=> Phosphatidylcholine. S-Adenosyl-L-methionine + Phosphatidyl-N-dimethylethanolamine <=> S-Adenosyl-L-homocysteine + Phosphatidylcholine (R01320, EC 2.1.1.71). Catalysed by phosphatidylethanolamine/phosphatidyl-N-methylethanolamine N-methyltransferase: BMA10229_A0961.
* ADP <=> ATP. ATP + NDP <=> ADP + Nucleoside triphosphate (R00331, EC 2.7.4.6). Catalysed by nucleoside-diphosphate kinase: ndk (BMA10229_A0059).
* L-Glutamate 5-semialdehyde <=> L-Glutamyl 5-phosphate. L-Glutamate 5-semialdehyde + Orthophosphate + NADP+ <=> L-Glutamyl 5-phosphate + NADPH + H+ (R03313, EC 1.2.1.41). Catalysed by glutamate-5-semialdehyde dehydrogenase: proA (BMA10229_A1226).
* N-Acetyl-L-glutamate 5-semialdehyde <=> N-Acetyl-L-glutamate 5-phosphate. N-Acetyl-L-glutamate 5-semialdehyde + Orthophosphate + NADP+ <=> N-Acetyl-L-glutamate 5-phosphate + NADPH + H+ (R03443, EC 1.2.1.38). Catalysed by N-acetyl-gamma-glutamyl-phosphate reductase: argC (BMA10229_A1965).
* sn-Glycerol 3-phosphate <=> Glycerone phosphate. sn-Glycerol 3-phosphate + NAD+ <=> Glycerone phosphate + NADH + H+ (R00842, EC 1.1.1.94). Catalysed by glycerol-3-phosphate dehydrogenase (NAD(P)+): gpsA (BMA10229_A1415).
* sn-Glycerol 3-phosphate <=> Glycerone phosphate. sn-Glycerol 3-phosphate + NADP+ <=> Glycerone phosphate + NADPH + H+ (R00844, EC 1.1.1.94). Catalysed by glycerol-3-phosphate dehydrogenase (NAD(P)+): gpsA.
* sn-Glycerol 3-phosphate <=> Glycerone phosphate. sn-Glycerol 3-phosphate + FAD <=> Glycerone phosphate + FADH2 (R00848, EC 1.1.5.3). Catalysed by glycerol-3-phosphate dehydrogenase: glpD (BMA10229_A2372).
* sn-Glycerol 3-phosphate <=> 1-Acyl-sn-glycerol 3-phosphate. Acyl phosphate + sn-Glycerol 3-phosphate <=> 1-Acyl-sn-glycerol 3-phosphate + Orthophosphate (R12241, EC 2.3.1.275). Catalysed by acyl phosphate:glycerol-3-phosphate acyltransferase: plsY (BMA10229_A2507).
* D-Ribulose 5-phosphate <=> D-Xylulose 5-phosphate (R01529, EC 5.1.3.1). Catalysed by ribulose-phosphate 3-epimerase: rpe (BMA10229_0938).
* 2-Polyprenyl-6-methoxyphenol <=> 2-Polyprenyl-6-methoxy-1,4-benzoquinone. 2-Polyprenyl-6-methoxyphenol + Oxygen <=> 2-Polyprenyl-6-methoxy-1,4-benzoquinone + H2O (R08773, EC 1.14.13.-). Catalysed by 2-octaprenyl-6-methoxyphenol hydroxylase: ubiH.
* 2-Polyprenyl-6-methoxy-1,4-benzoquinone <=> 2-Polyprenyl-3-methyl-6-methoxy-1,4-benzoquinone. 2-Polyprenyl-6-methoxy-1,4-benzoquinone + S-Adenosyl-L-methionine <=> 2-Polyprenyl-3-methyl-6-methoxy-1,4-benzoquinone + S-Adenosyl-L-homocysteine (R08774). Catalysed by demethylmenaquinone methyltransferase / 2-methoxy-6-polyprenyl-1,4-benzoquinol methylase: ubiE.
* 2-Polyprenyl-3-methyl-6-methoxy-1,4-benzoquinone <=> 2-Polyprenyl-3-methyl-5-hydroxy-6-methoxy-1,4-benzoquinone. 2-Polyprenyl-3-methyl-6-methoxy-1,4-benzoquinone + Reduced acceptor + Oxygen <=> 2-Polyprenyl-3-methyl-5-hydroxy-6-methoxy-1,4-benzoquinone + Acceptor + H2O (R08775, EC 1.14.13.-). Catalysed by 3-demethoxyubiquinol 3-hydroxylase: BMA10229_A1341.
* D-Fructose 1,6-bisphosphate <=> Glycerone phosphate + D-Glyceraldehyde 3-phosphate (R01068, EC 4.1.2.13). Catalysed by fructose-bisphosphate aldolase, class II: cbbA (BMA10229_A2428).
* D-Glyceraldehyde 3-phosphate <=> Glycerone phosphate (R01015, EC 5.3.1.1). Catalysed by triosephosphate isomerase (TIM): tpiA (BMA10229_A0740).
* D-Glyceraldehyde 3-phosphate <=> 3-Phospho-D-glyceroyl phosphate. D-Glyceraldehyde 3-phosphate + Orthophosphate + NAD+ <=> 3-Phospho-D-glyceroyl phosphate + NADH + H+ (R01061, EC 1.2.1.12). Catalysed by glyceraldehyde 3-phosphate dehydrogenase (phosphorylating): gap (BMA10229_A1248).
* D-Glyceraldehyde 3-phosphate + D-Fructose 6-phosphate <=> D-Erythrose 4-phosphate + D-Xylulose 5-phosphate. D-Fructose 6-phosphate + D-Glyceraldehyde 3-phosphate <=> D-Erythrose 4-phosphate + D-Xylulose 5-phosphate (R01067, EC 2.2.1.1). Catalysed by transketolase: tkt (BMA10229_A1249), BMA10229_A3183, BMA10229_A3184.
* D-Glyceraldehyde 3-phosphate + Sedoheptulose 7-phosphate <=> D-Xylulose 5-phosphate + D-Ribose 5-phosphate. Sedoheptulose 7-phosphate + D-Glyceraldehyde 3-phosphate <=> D-Ribose 5-phosphate + D-Xylulose 5-phosphate (R01641, EC 2.2.1.1). Catalysed by transketolase: tkt, BMA10229_A3183, BMA10229_A3184.
* D-Ribose 5-phosphate <=> 5-Phospho-alpha-D-ribose 1-diphosphate. ATP + D-Ribose 5-phosphate <=> AMP + 5-Phospho-alpha-D-ribose 1-diphosphate (R01049, EC 2.7.6.1). Catalysed by ribose-phosphate pyrophosphokinase: prsA (BMA10229_A1502).
* D-Ribose 5-phosphate <=> D-Ribulose 5-phosphate (R01056, EC 5.3.1.6). Catalysed by ribose 5-phosphate isomerase A: rpiA (BMA10229_A0149); ribose 5-phosphate isomerase B: rpiB (BMA10229_1103).
* D-Glyceraldehyde 3-phosphate + Sedoheptulose 7-phosphate <=> D-Erythrose 4-phosphate + D-Fructose 6-phosphate. Sedoheptulose 7-phosphate + D-Glyceraldehyde 3-phosphate <=> D-Erythrose 4-phosphate + D-Fructose 6-phosphate (R08575, EC 2.2.1.2). Catalysed by transaldolase: tal (BMA10229_A0852).
* D-Fructose 6-phosphate <=> D-Fructose 1,6-bisphosphate. D-Fructose 1,6-bisphosphate + H2O <=> D-Fructose 6-phosphate + Orthophosphate (R00762, EC 3.1.3.11). Catalysed by fructose-1,6-bisphosphatase I: fbp (BMA10229_A0990).
* L-2-Aminoadipate <=> 2-Oxoadipate. L-2-Aminoadipate + 2-Oxoglutarate <=> 2-Oxoadipate + L-Glutamate (R01939, EC 2.6.1.39). Catalysed by 2-aminoadipate transaminase: BMA10229_0679, BMA10229_A0863.
* 2-Oxoadipate <=> Glutaryl-CoA. 2-Oxoadipate + CoA + NAD+ <=> Glutaryl-CoA + CO2 + NADH + H+ (R01933, EC 1.2.1.-). Catalysed by dihydrolipoyl dehydrogenase: lpdA_3, lpdA_1, lpdA_2; 2-oxoglutarate dehydrogenase E2 component (dihydrolipoamide succinyltransferase): sucB.
* Glutaryl-CoA <=> Crotonoyl-CoA. Glutaryl-CoA + Electron-transferring flavoprotein <=> Crotonoyl-CoA + Reduced electron-transferring flavoprotein + CO2 (R02488, EC 1.3.8.6). Catalysed by glutaryl-CoA dehydrogenase: gcdH (BMA10229_A2678).
* Indole <=> L-Tryptophan. L-Serine + Indole <=> L-Tryptophan + H2O (R00674, EC 4.2.1.20). Catalysed by tryptophan synthase alpha chain: trpA; tryptophan synthase beta chain: trpB.
* Urea <=> Urea-1-carboxylate. ATP + Urea + HCO3- <=> ADP + Orthophosphate + Urea-1-carboxylate (R00774, EC 6.3.4.6). Catalysed by urea/guanidine carboxylase: BMA10229_1181.
* L-Arginine <=> L-Citrulline. L-Arginine + H2O <=> L-Citrulline + Ammonia (R00552, EC 3.5.3.6). Catalysed by arginine deiminase: arcA (BMA10229_A0244).
* L-Arginine <=> Agmatine. L-Arginine <=> Agmatine + CO2 (R00566, EC 4.1.1.19). Catalysed by arginine decarboxylase: BMA10229_A2988.
* Isocitrate <=> Oxalosuccinate. Isocitrate + NADP+ <=> Oxalosuccinate + NADPH + H+ (R01899, EC 1.1.1.42). Catalysed by isocitrate dehydrogenase: icd (BMA10229_A1015).
* Oxalosuccinate <=> 2-Oxoglutarate. Oxalosuccinate <=> 2-Oxoglutarate + CO2 (R00268, EC 1.1.1.42). Catalysed by isocitrate dehydrogenase: icd.
* (S)-Malate <=> Fumarate. (S)-Malate <=> Fumarate + H2O (R01082, EC 4.2.1.2). Catalysed by fumarate hydratase, class I: BMA10229_1084; fumarate hydratase, class II: fumC (BMA10229_A0889).
* D-Glucose 1-phosphate <=> alpha-D-Glucose 6-phosphate (R00959, EC 5.4.2.2). Catalysed by phosphomannomutase / phosphoglucomutase: BMA10229_A2550.
* alpha-D-Glucose 6-phosphate <=> beta-D-Glucose 6-phosphate (R02739, EC 5.3.1.9). Catalysed by glucose-6-phosphate isomerase: pgi (BMA10229_A3363).
* beta-D-Glucose 6-phosphate <=> D-Glucono-1,5-lactone 6-phosphate. beta-D-Glucose 6-phosphate + NADP+ <=> D-Glucono-1,5-lactone 6-phosphate + NADPH + H+ (R02736, EC 1.1.1.363, 1.1.1.49). Catalysed by glucose-6-phosphate 1-dehydrogenase: zwf (BMA10229_A2614).
* D-Glucono-1,5-lactone 6-phosphate <=> 6-Phospho-D-gluconate. D-Glucono-1,5-lactone 6-phosphate + H2O <=> 6-Phospho-D-gluconate (R02035, EC 3.1.1.31). Catalysed by 6-phosphogluconolactonase: pgl (BMA10229_A2613); 6-phosphogluconolactonase: BMA10229_A0837.
* 6-Phospho-D-gluconate <=> D-Ribulose 5-phosphate. 6-Phospho-D-gluconate + NADP+ <=> D-Ribulose 5-phosphate + CO2 + NADPH + H+ (R01528, EC 1.1.1.44). Catalysed by 6-phosphogluconate dehydrogenase: gnd (BMA10229_1797).
* 6-Phospho-D-gluconate <=> D-Ribulose 5-phosphate. 6-Phospho-D-gluconate + NAD+ <=> D-Ribulose 5-phosphate + CO2 + NADH + H+ (R10221, EC 1.1.1.343). Catalysed by 6-phosphogluconate dehydrogenase: gnd.
* beta-D-Glucose 6-phosphate <=> D-Glucono-1,5-lactone 6-phosphate. beta-D-Glucose 6-phosphate + NAD+ <=> D-Glucono-1,5-lactone 6-phosphate + NADH + H+ (R10907, EC 1.1.1.363). Catalysed by glucose-6-phosphate 1-dehydrogenase: zwf.
* alpha-D-Glucose 6-phosphate <=> beta-D-Fructose 6-phosphate (R02740, EC 5.3.1.9). Catalysed by glucose-6-phosphate isomerase: pgi.
* alpha-D-Glucose 6-phosphate <=> D-Fructose 6-phosphate (R13199, EC 5.3.1.9). Catalysed by glucose-6-phosphate isomerase: pgi.
* D-Glucose 1-phosphate <=> D-Glucose 6-phosphate (R08639, EC 5.4.2.2). Catalysed by phosphomannomutase / phosphoglucomutase: BMA10229_A2550.
* D-Glucose 6-phosphate <=> D-Glucose. ATP + D-Glucose <=> ADP + D-Glucose 6-phosphate (R00299, EC 2.7.1.2). Catalysed by glucokinase: BMA10229_A2612.
* D-Glucose <=> D-Glucono-1,5-lactone. D-Glucose + Quinone <=> D-Glucono-1,5-lactone + Hydroquinone (R00305, EC 1.1.5.9). Catalysed by glucose dehydrogenase: BMA10229_0489.
* D-Glucono-1,5-lactone <=> D-Gluconic acid. D-Glucono-1,5-lactone + H2O <=> D-Gluconic acid (R01519, EC 3.1.1.17). Catalysed by gluconolactonase: BMA10229_1470, BMA10229_1473.
* D-Gluconic acid <=> 6-Phospho-D-gluconate. ATP + D-Gluconic acid <=> ADP + 6-Phospho-D-gluconate (R01737, EC 2.7.1.12). Catalysed by gluconokinase: gntK (BMA10229_A1217).
* D-Glucose 6-phosphate <=> D-Fructose 6-phosphate (R00771, EC 5.3.1.9). Catalysed by glucose-6-phosphate isomerase: pgi.
* 1D-myo-Inositol 3-phosphate <=> myo-Inositol. 1D-myo-Inositol 3-phosphate + H2O <=> myo-Inositol + Orthophosphate (R01187, EC 3.1.3.25). Catalysed by myo-inositol-1(or 4)-monophosphatase: suhB (BMA10229_A3149).
* myo-Inositol <=> 2,4,6/3,5-Pentahydroxycyclohexanone. myo-Inositol + NAD+ <=> 2,4,6/3,5-Pentahydroxycyclohexanone + NADH + H+ (R01183, EC 1.1.1.18). Catalysed by myo-inositol 2-dehydrogenase / D-chiro-inositol 1-dehydrogenase: BMA10229_A0430, BMA10229_A0431.
* Starch <=> D-Glucose 1-phosphate. Starch + Orthophosphate <=> Amylose + D-Glucose 1-phosphate (R02111, EC 2.4.1.1). Catalysed by 4-alpha-glucanotransferase: malQ (BMA10229_A0539).
* Starch <=> Maltose + Dextrin. Starch <=> Dextrin + Maltose (R02112, EC 3.2.1.1). Catalysed by maltose alpha-D-glucosyltransferase / alpha-amylase: treS (BMA10229_A0534).
* Maltodextrin <=> Maltose. Maltodextrin + H2O <=> Maltose (R11262, EC 3.2.1.1). Catalysed by maltose alpha-D-glucosyltransferase / alpha-amylase: treS.
* alpha,alpha-Trehalose <=> D-Glucose. alpha,alpha-Trehalose + H2O <=> 2 D-Glucose (R00010, EC 3.2.1.28). Catalysed by alpha,alpha-trehalase: BMA10229_0075.
* L-Homoserine <=> O-Succinyl-L-homoserine. Succinyl-CoA + L-Homoserine <=> CoA + O-Succinyl-L-homoserine (R01777, EC 2.3.1.46). Catalysed by homoserine O-acetyltransferase/O-succinyltransferase: metX (BMA10229_A2182).
* Succinate <=> Succinyl-CoA. ATP + Succinate + CoA <=> ADP + Orthophosphate + Succinyl-CoA (R00405, EC 6.2.1.5). Catalysed by succinyl-CoA synthetase alpha subunit: sucD (BMA10229_A2400); succinyl-CoA synthetase beta subunit: sucC (BMA10229_A2401).
* Succinate <=> Fumarate. Quinone + Succinate <=> Hydroquinone + Fumarate (R02164, EC 1.3.5.1). Catalysed by succinate dehydrogenase flavoprotein subunit: sdhA (BMA10229_1830); succinate dehydrogenase iron-sulfur subunit: sdhB-2 (BMA10229_1306), sdhB (BMA10229_1831); succinate dehydrogenase cytochrome b subunit: sdhC (BMA10229_1828); succinate dehydrogenase membrane anchor subunit: sdhD (BMA10229_1829).
* Succinate <=> Succinyl-CoA. Succinyl-CoA + Acetate <=> Acetyl-CoA + Succinate (R10343, EC 2.8.3.18). Catalysed by succinyl-CoA:acetate CoA-transferase: BMA10229_1046.
* L-Threonine <=> Glycine. L-Threonine <=> Glycine + Acetaldehyde (R00751, EC 4.1.2.48). Catalysed by threonine aldolase: ltaE (BMA10229_1124).
* L-Threonine <=> 2-Oxobutanoate. L-Threonine <=> 2-Oxobutanoate + Ammonia (R00996, EC 4.3.1.19). Catalysed by threonine dehydratase: BMA10229_0281, ilvA, tdcB.
* Penicillin <=> 6-Aminopenicillanate. Penicillin + H2O <=> Carboxylate + 6-Aminopenicillanate (R02170, EC 3.5.1.11). Catalysed by penicillin G amidase: BMA10229_1173, BMA10229_A0153.
* Penicillin <=> Penicilloic acid. Penicillin + H2O <=> Penicilloic acid (R06363, EC 3.5.2.6). Catalysed by beta-lactamase class A: blaA (BMA10229_0527).
* Fe-coproporphyrin III <=> Coproporphyrin III. Fe-coproporphyrin III + 2 H+ <=> Coproporphyrin III + Fe2+ (R11329, EC 4.99.1.9). Catalysed by protoporphyrin/coproporphyrin ferrochelatase: hemH.
* Aminofructose 6-phosphate <=> Iminoerythrose 4-phosphate. Aminofructose 6-phosphate + D-Ribose 5-phosphate <=> Iminoerythrose 4-phosphate + Sedoheptulose 7-phosphate (R06590, EC 2.2.1.1). Catalysed by transketolase: tkt, BMA10229_A3183, BMA10229_A3184.
* AMP <=> ADP. ATP + AMP <=> 2 ADP (R00127, EC 2.7.4.3). Catalysed by adenylate kinase: adk (BMA10229_A1049).
* IMP <=> 1-(5'-Phosphoribosyl)-5-formamido-4-imidazolecarboxamide. IMP + H2O <=> 1-(5'-Phosphoribosyl)-5-formamido-4-imidazolecarboxamide (R01127, EC 3.5.4.10). Catalysed by phosphoribosylaminoimidazolecarboxamide formyltransferase / IMP cyclohydrolase: purH (BMA10229_A1131).
* IMP <=> Xanthosine 5'-phosphate. IMP + NAD+ + H2O <=> Xanthosine 5'-phosphate + NADH + H+ (R01130, EC 1.1.1.205). Catalysed by IMP dehydrogenase: guaB (BMA10229_A3287).
* Xanthosine 5'-phosphate <=> Xanthine. Xanthosine 5'-phosphate + Diphosphate <=> Xanthine + 5-Phospho-alpha-D-ribose 1-diphosphate (R02142, EC 2.4.2.8). Catalysed by hypoxanthine phosphoribosyltransferase: BMA10229_A1296.
* Xanthosine 5'-phosphate <=> Xanthosine. Xanthosine 5'-phosphate + H2O <=> Xanthosine + Orthophosphate (R02719, EC 3.1.3.5). Catalysed by 5'/3'-nucleotidase: surE (BMA10229_A0050).
* L-Asparagine <=> L-Aspartate. L-Asparagine + H2O <=> L-Aspartate + Ammonia (R00485, EC 3.5.1.1). Catalysed by L-asparaginase: BMA10229_A3402; L-asparaginase / beta-aspartyl-peptidase: iaaA (BMA10229_0236).
* Sulfate <=> Adenylyl sulfate. ATP + Sulfate <=> Diphosphate + Adenylyl sulfate (R00529, EC 2.7.7.4). Catalysed by sulfate adenylyltransferase subunit 1: cysN (BMA10229_A2941); sulfate adenylyltransferase subunit 2: cysD-1 (BMA10229_A2940), cysD-2 (BMA10229_A3189).
* L-Asparagine <=> L-Aspartate. ATP + L-Aspartate + L-Glutamine + H2O <=> AMP + Diphosphate + L-Asparagine + L-Glutamate (R00578, EC 6.3.5.4). Catalysed by asparagine synthase (glutamine-hydrolysing): asnB_1 (BMA10229_0082), asnB_2 (BMA10229_1221), BMA10229_A2366.
* N-Acetylornithine <=> L-Ornithine. N-Acetylornithine + H2O <=> Acetate + L-Ornithine (R00669, EC 3.5.1.16). Catalysed by acetylornithine deacetylase: argE (BMA10229_A3317).
* Ethanol <=> Acetaldehyde. Ethanol + NADP+ <=> Acetaldehyde + NADPH + H+ (R00746, EC 1.1.1.2). Catalysed by alcohol dehydrogenase (NADP+): BMA10229_A2188.
* Ethanol <=> Acetaldehyde. Ethanol + NAD+ <=> Acetaldehyde + NADH + H+ (R00754, EC 1.1.1.1). Catalysed by S-(hydroxymethyl)glutathione dehydrogenase / alcohol dehydrogenase: BMA10229_A2456.
* 5-Phosphoribosylamine <=> 5-Phospho-alpha-D-ribose 1-diphosphate. 5-Phosphoribosylamine + Diphosphate + L-Glutamate <=> L-Glutamine + 5-Phospho-alpha-D-ribose 1-diphosphate + H2O (R01072, EC 2.4.2.14). Catalysed by amidophosphoribosyltransferase: purF (BMA10229_1864).
* L-Leucine <=> 4-Methyl-2-oxopentanoate. L-Leucine + 2-Oxoglutarate <=> 4-Methyl-2-oxopentanoate + L-Glutamate (R01090, EC 2.6.1.42). Catalysed by branched-chain amino acid aminotransferase: ilvE.
* Butanoyl-CoA <=> Crotonoyl-CoA. Butanoyl-CoA + NAD+ <=> Crotonoyl-CoA + NADH + H+ (R01171, EC 1.3.1.44). Catalysed by enoyl-[acyl-carrier protein] reductase / trans-2-enoyl-CoA reductase (NAD+): BMA10229_A0467.
* Butanoyl-CoA <=> Crotonoyl-CoA. Butanoyl-CoA + FAD <=> FADH2 + Crotonoyl-CoA (R01175, EC 1.3.8.7). Catalysed by acyl-CoA dehydrogenase: BMA10229_1621, BMA10229_A0715, BMA10229_A1462, BMA10229_A2197.
* alpha-D-Glucose <=> beta-D-Glucose (R01602, EC 5.1.3.3). Catalysed by aldose 1-epimerase: BMA10229_A1262.
* beta-D-Glucose <=> beta-D-Glucose 6-phosphate. ATP + beta-D-Glucose <=> ADP + beta-D-Glucose 6-phosphate (R01600, EC 2.7.1.2). Catalysed by glucokinase: BMA10229_A2612.
* Apo-[acyl-carrier protein] <=> Acyl-carrier protein. CoA + Apo-[acyl-carrier protein] <=> Adenosine 3',5'-bisphosphate + Acyl-carrier protein (R01625, EC 2.7.8.7). Catalysed by holo-[acyl-carrier protein] synthase: acpS (BMA10229_A2819).
* alpha-D-Glucose <=> alpha-D-Glucose 6-phosphate. ATP + alpha-D-Glucose <=> ADP + alpha-D-Glucose 6-phosphate (R01786, EC 2.7.1.2). Catalysed by glucokinase: BMA10229_A2612.
* (S)-3-Hydroxybutanoyl-CoA <=> Acetoacetyl-CoA. (S)-3-Hydroxybutanoyl-CoA + NAD+ <=> Acetoacetyl-CoA + NADH + H+ (R01975, EC 1.1.1.35). Catalysed by 3-hydroxyacyl-CoA dehydrogenase / enoyl-CoA hydratase / 3-hydroxybutyryl-CoA epimerase: BMA10229_A1822.
* N-Acetylornithine <=> N-Acetyl-L-glutamate 5-semialdehyde. N-Acetylornithine + 2-Oxoglutarate <=> N-Acetyl-L-glutamate 5-semialdehyde + L-Glutamate (R02283, EC 2.6.1.11). Catalysed by acetylornithine/N-succinyldiaminopimelate aminotransferase: argD (BMA10229_A0879).
* (S)-3-Hydroxybutanoyl-CoA <=> Crotonoyl-CoA. (S)-3-Hydroxybutanoyl-CoA <=> Crotonoyl-CoA + H2O (R03026, EC 4.2.1.17). Catalysed by enoyl-CoA hydratase: BMA10229_0930; 3-hydroxyacyl-CoA dehydrogenase / enoyl-CoA hydratase / 3-hydroxybutyryl-CoA epimerase: BMA10229_A1822.
* (S)-2-Methylbutanoyl-CoA <=> 2-Methylbut-2-enoyl-CoA. (S)-2-Methylbutanoyl-CoA + Acceptor <=> 2-Methylbut-2-enoyl-CoA + Reduced acceptor (R03172, EC 1.3.8.7). Catalysed by acyl-CoA dehydrogenase: BMA10229_1621, BMA10229_A0715, BMA10229_A1462, BMA10229_A2197.
* Links (S)-2-Methylbutanoyl-CoA and CoA. (S)-2-Methylbutanoyl-CoA + Enzyme N6-(dihydrolipoyl)lysine <=> CoA + [Dihydrolipoyllysine-residue (2-methylpropanoyl)transferase] S-(2-methylbutanoyl)dihydrolipoyllysine (R03174, EC 2.3.1.168). Catalysed by 2-oxoisovalerate dehydrogenase E2 component (dihydrolipoyl transacylase): BMA10229_1319.
* (S,S)-Butane-2,3-diol <=> (S)-Acetoin. (S,S)-Butane-2,3-diol + NAD+ <=> (S)-Acetoin + NADH + H+ (R03707, EC 1.1.1.76). Catalysed by meso-butanediol dehydrogenase / (S,S)-butanediol dehydrogenase / diacetyl reductase: BMA10229_A1834.
* 5-Phosphoribosylamine <=> 5'-Phosphoribosylglycinamide. ATP + 5-Phosphoribosylamine + Glycine <=> ADP + Orthophosphate + 5'-Phosphoribosylglycinamide (R04144, EC 6.3.4.13). Catalysed by phosphoribosylamine---glycine ligase: purD (BMA10229_A0793).
* 5'-Phosphoribosylglycinamide <=> 5'-Phosphoribosyl-N-formylglycinamide. 10-Formyltetrahydrofolate + 5'-Phosphoribosylglycinamide <=> Tetrahydrofolate + 5'-Phosphoribosyl-N-formylglycinamide (R04325, EC 2.1.2.2). Catalysed by phosphoribosylglycinamide formyltransferase 1: purN (BMA10229_A1031).
* 5'-Phosphoribosyl-N-formylglycinamide <=> 2-(Formamido)-N1-(5'-phosphoribosyl)acetamidine. ATP + 5'-Phosphoribosyl-N-formylglycinamide + L-Glutamine + H2O <=> ADP + Orthophosphate + 2-(Formamido)-N1-(5'-phosphoribosyl)acetamidine + L-Glutamate (R04463, EC 6.3.5.3). Catalysed by phosphoribosylformylglycinamidine synthase: purL (BMA10229_A3368).
* 2-(Formamido)-N1-(5'-phosphoribosyl)acetamidine <=> Aminoimidazole ribotide. ATP + 2-(Formamido)-N1-(5'-phosphoribosyl)acetamidine <=> ADP + Orthophosphate + Aminoimidazole ribotide (R04208, EC 6.3.3.1). Catalysed by phosphoribosylformylglycinamidine cyclo-ligase: purM (BMA10229_A1088).
* Aminoimidazole ribotide <=> 5-Carboxyamino-1-(5-phospho-D-ribosyl)imidazole. ATP + Aminoimidazole ribotide + HCO3- <=> ADP + Orthophosphate + 5-Carboxyamino-1-(5-phospho-D-ribosyl)imidazole (R07404, EC 6.3.4.18). Catalysed by 5-(carboxyamino)imidazole ribonucleotide synthase: purK (BMA10229_A2431).
* 5-Carboxyamino-1-(5-phospho-D-ribosyl)imidazole <=> 1-(5-Phospho-D-ribosyl)-5-amino-4-imidazolecarboxylate (R07405, EC 5.4.99.18). Catalysed by 5-(carboxyamino)imidazole ribonucleotide mutase: purE (BMA10229_A2430).
* 1-(5-Phospho-D-ribosyl)-5-amino-4-imidazolecarboxylate <=> 1-(5'-Phosphoribosyl)-5-amino-4-(N-succinocarboxamide)-imidazole. ATP + 1-(5-Phospho-D-ribosyl)-5-amino-4-imidazolecarboxylate + L-Aspartate <=> ADP + Orthophosphate + 1-(5'-Phosphoribosyl)-5-amino-4-(N-succinocarboxamide)-imidazole (R04591, EC 6.3.2.6). Catalysed by phosphoribosylaminoimidazole-succinocarboxamide synthase: purC (BMA10229_A2429).
* 1-(5'-Phosphoribosyl)-5-amino-4-(N-succinocarboxamide)-imidazole <=> 1-(5'-Phosphoribosyl)-5-amino-4-imidazolecarboxamide. 1-(5'-Phosphoribosyl)-5-amino-4-(N-succinocarboxamide)-imidazole <=> Fumarate + 1-(5'-Phosphoribosyl)-5-amino-4-imidazolecarboxamide (R04559, EC 4.3.2.2). Catalysed by adenylosuccinate lyase: purB (BMA10229_A1216).
* 1-(5'-Phosphoribosyl)-5-amino-4-imidazolecarboxamide <=> 1-(5'-Phosphoribosyl)-5-formamido-4-imidazolecarboxamide. 10-Formyltetrahydrofolate + 1-(5'-Phosphoribosyl)-5-amino-4-imidazolecarboxamide <=> Tetrahydrofolate + 1-(5'-Phosphoribosyl)-5-formamido-4-imidazolecarboxamide (R04560, EC 2.1.2.3). Catalysed by phosphoribosylaminoimidazolecarboxamide formyltransferase / IMP cyclohydrolase: purH.
* 5'-Phosphoribosylglycinamide <=> 5'-Phosphoribosyl-N-formylglycinamide. Formate + ATP + 5'-Phosphoribosylglycinamide <=> ADP + Orthophosphate + 5'-Phosphoribosyl-N-formylglycinamide (R06974, EC 6.3.1.21). Catalysed by phosphoribosylglycinamide formyltransferase 2: purT (BMA10229_A0832).
* (2S,3S)-3-Hydroxy-2-methylbutanoyl-CoA <=> 2-Methylacetoacetyl-CoA. (2S,3S)-3-Hydroxy-2-methylbutanoyl-CoA + NAD+ <=> 2-Methylacetoacetyl-CoA + NADH + H+ (R04203, EC 1.1.1.35). Catalysed by 3-hydroxyacyl-CoA dehydrogenase / enoyl-CoA hydratase / 3-hydroxybutyryl-CoA epimerase: BMA10229_A1822.
* (2S,3S)-3-Hydroxy-2-methylbutanoyl-CoA <=> 2-Methylbut-2-enoyl-CoA. (2S,3S)-3-Hydroxy-2-methylbutanoyl-CoA <=> 2-Methylbut-2-enoyl-CoA + H2O (R04204, EC 4.2.1.17). Catalysed by enoyl-CoA hydratase: BMA10229_0930; 3-hydroxyacyl-CoA dehydrogenase / enoyl-CoA hydratase / 3-hydroxybutyryl-CoA epimerase: BMA10229_A1822.
* 2-Octaprenyl-6-methoxy-1,4-benzoquinone <=> 2-Octaprenyl-3-methyl-6-methoxy-1,4-benzoquinone. 2-Octaprenyl-6-methoxy-1,4-benzoquinone + S-Adenosyl-L-methionine <=> 2-Octaprenyl-3-methyl-6-methoxy-1,4-benzoquinone + S-Adenosyl-L-homocysteine (R04990). Catalysed by demethylmenaquinone methyltransferase / 2-methoxy-6-polyprenyl-1,4-benzoquinol methylase: ubiE.
* 2-Octaprenyl-3-methyl-5-hydroxy-6-methoxy-1,4-benzoquinone <=> Ubiquinone-8. 2-Octaprenyl-3-methyl-5-hydroxy-6-methoxy-1,4-benzoquinone + S-Adenosyl-L-methionine <=> Ubiquinone-8 + S-Adenosyl-L-homocysteine (R05614, EC 2.1.1.64). Catalysed by 2-polyprenyl-6-hydroxyphenyl methylase / 3-demethylubiquinone-9 3-methyltransferase: ubiG.
* Diplopterol <=> Squalene. Squalene + H2O <=> Diplopterol (R07323, EC 4.2.1.129). Catalysed by squalene-hopene/tetraprenyl-beta-curcumene cyclase: shc (BMA10229_1408).
* dTDP-6-deoxy-beta-L-talose <=> dTDP-L-rhamnose (R10279, EC 5.1.3.25). Catalysed by dTDP-L-rhamnose 4-epimerase: BMA10229_A2760.
* meso-2,3-Butanediol <=> (R)-Acetoin. meso-2,3-Butanediol + NAD+ <=> (R)-Acetoin + NADH + H+ (R10505, EC 1.1.1.-). Catalysed by meso-butanediol dehydrogenase / (S,S)-butanediol dehydrogenase / diacetyl reductase: BMA10229_A1834.
* UDP-glucose <=> D-Glucose 1-phosphate. UTP + D-Glucose 1-phosphate <=> Diphosphate + UDP-glucose (R00289, EC 2.7.7.9). Catalysed by UTP--glucose-1-phosphate uridylyltransferase: galU-2 (BMA10229_1876), galU-1 (BMA10229_A0423).
* D-Fructose <=> D-Fructose 6-phosphate. ATP + D-Fructose <=> ADP + D-Fructose 6-phosphate (R00760, EC 2.7.1.4). Catalysed by fructokinase: BMA10229_A2033, BMA10229_A2463.
* UDP-glucose <=> alpha,alpha'-Trehalose 6-phosphate. UDP-glucose + alpha-D-Glucose 6-phosphate <=> UDP + alpha,alpha'-Trehalose 6-phosphate (R02737, EC 2.4.1.15). Catalysed by trehalose 6-phosphate synthase: otsA_2 (BMA10229_A2839), otsA_1 (BMA10229_A3032).
* alpha,alpha'-Trehalose 6-phosphate <=> alpha,alpha-Trehalose. alpha,alpha'-Trehalose 6-phosphate + H2O <=> alpha,alpha-Trehalose + Orthophosphate (R02778, EC 3.1.3.12). Catalysed by trehalose 6-phosphate phosphatase: otsB (BMA10229_A2838).
* (S)-3-Methyl-2-oxopentanoic acid + Enzyme N6-(lipoyl)lysine <=> [Dihydrolipoyllysine-residue (2-methylpropanoyl)transferase] S-(2-methylbutanoyl)dihydrolipoyllysine + CO2 (R04225, EC 1.2.4.4). Catalysed by 2-oxoisovalerate dehydrogenase E1 component subunit alpha: BMA10229_1321; 2-oxoisovalerate dehydrogenase E1 component subunit beta: BMA10229_1320.
* Prephytoene diphosphate <=> all-trans-Phytoene + Diphosphate (R07270, EC 2.5.1.32). Catalysed by 15-cis-phytoene synthase: BMA10229_A3330.
* Enzyme N6-(dihydrolipoyl)lysine + NAD+ <=> Enzyme N6-(lipoyl)lysine + NADH + H+ (R07618, EC 1.8.1.4). Catalysed by dihydrolipoyl dehydrogenase: lpdA_3, lpdA_1, lpdA_2.
* (2E)-3-(4-Hydroxyphenyl)-2-isocyanoprop-2-enoate <=> Paerucumarin (R12884). Catalysed by paerucumarin biosynthesis protein PvcC: pvcC (BMA10229_1222).

Other genes on the map:
* plsX (BMA10229_A2801): fatty acid/phospholipid synthesis protein PlsX [K03621; EC 2.3.1.274]
* BMA10229_A2462: oxidoreductase, short-chain dehydrogenase/reductase family [K08261; EC 1.1.99.21, 1.1.99.22]
* pvdA (BMA10229_A0286): l-ornithine 5-monooxygenase [K10531; EC 1.14.13.195, 1.14.13.196]
* aguB (BMA10229_A2259): N-carbamoylputrescine amidase [K12251; EC 3.5.1.53]
* pvcB (BMA10229_1223): pyoverdine chromophore biosynthetic protein PvcB [K22874; EC 1.14.20.9, 1.14.20.10]
* pvcA (BMA10229_1224): pyoverdine chromophore biosynthetic protein PvcA [K22952; EC 4.1.99.24]
* BMA10229_A2900: conserved hypothetical protein [K24843]

This pathway is Biosynthesis of secondary metabolites - Burkholderia mallei NCTC 10229.
KEGG pathway bml01110

Modules complete in this genome:
* Valine/isoleucine biosynthesis, pyruvate => valine / 2-oxobutanoate => isoleucine (M00019)
* Shikimate pathway, phosphoenolpyruvate + erythrose-4P => chorismate (M00022)
* Tryptophan biosynthesis, chorismate => tryptophan (M00023)
* Phenylalanine biosynthesis, chorismate => phenylpyruvate => phenylalanine (M00024)
* Histidine biosynthesis, PRPP => histidine (M00026)
* Glyoxylate cycle (M00012)
* Ubiquinone biosynthesis, prokaryotes, chorismate (+ polyprenyl-PP) => ubiquinol (M00117)
* Pantothenate biosynthesis, valine/L-aspartate => pantothenate (M00119)
* Threonine biosynthesis, aspartate => homoserine => threonine (M00018)
* Heme biosynthesis, plants and bacteria, glutamate => heme (M00121)
* Leucine biosynthesis, 2-oxoisovalerate => 2-oxoisocaproate (M00432)
* dTDP-L-Rha biosynthesis, Glc-1P => dTDP-L-Rha (M00793)
* Ubiquinone biosynthesis, O2-independent, prokaryotes, chorismate (+ polyprenyl-PP) => ubiquinol (M00989)
